One subsystem of AGORA 1.03 Cloacibacillus evryensis DSM 19522, a genome-scale metabolic model of Cloacibacillus evryensis DSM 19522: 6 reactions and 5 genes.

- H2O + O-Phospho-4-hydroxy-L-threonine -> 4-Hydroxy-L-threonine + phosphate in the cytosol. 4-Hydroxy-L-threonine synthase (EC 4.2.3, 4.2.3.1), encoded by g.216301.CDS.1805.
- D-Erythrose 4-phosphate + H2O + NAD+ <-> 4-Phospho-D-erythronate + 2 H+ + NADH in the cytosol. Erythrose 4-phosphate dehydrogenase (EC 1.2.1.72), encoded by g.216301.CDS.1903.
- Glyceraldehyde 3-phosphate + L-glutamine + D-ribulose 5-phosphate(2-) -> L-glutamate(1-) + 3 H2O + H+ + phosphate + Pyridoxal 5-phosphate in the cytosol. Pyridoxine biosynthesis glutamine amidotransferase, encoded by g.216301.CDS.2249 or g.216301.CDS.2770.
- ATP + Pyridoxamine -> ADP + H+ + Pyridoxamine 5-phosphate in the cytosol. Pyridoxamine Kinase (EC 2.7.1.35), encoded by g.216301.CDS.1695.
- ATP + Pyridoxal -> ADP + H+ + Pyridoxal 5-phosphate in the cytosol. Pyridoxal Kinase (EC 2.7.1.35), encoded by g.216301.CDS.1695.
- ATP + Pyridoxine -> ADP + H+ + Pyridoxine 5-phosphate in the cytosol. Pyridoxine Kinase (EC 2.7.1.35), encoded by g.216301.CDS.1695.

Subsystem: Vitamin B6 metabolism